KBase model GCF_000022565.1, a genome-scale metabolic model of Acidobacterium capsulatum ATCC 51196: subsystems with one or two reactions
The model file names no subsystems; reactions are grouped by the subsystem or pathway that their identifiers have in BiGG, VMH, KEGG or MetaCyc, so a group may be only a fragment of its pathway.

Benzoate degradation
1. (S)-3-Hydroxybutanoyl-CoA:NADP+ oxidoreductase, EC 1.1.1.157
   NADP + (S)-3-Hydroxybutyryl-CoA <=> NADPH + H+ + Acetoacetyl-CoA  (cytosol)
   Genes: ACP_RS14115

Cysteine Metabolism
1. Sulfate adenyltransferase
   H2O + ATP + GTP + Sulfate <=> Phosphate + PPi + GDP + H+ + APS  (cytosol)
   Genes: ACP_RS08650 and ACP_RS08645
2. O3-acetyl-L-serine:thiosulfate 2-amino-2-carboxyethyltransferase (reducing, L-cysteine-forming), EC 2.5.1.47, 2.5.1.49
   H2S2O3 + O-Acetyl-L-serine + trdrd => Acetate + H+ + Sulfite + L-Cysteine + trdox  (cytosol)
   Genes: ACP_RS04805 and ACP_RS13765 and ACP_RS13005

Methane metabolism
1. ATP:D-fructose-6-phosphate 1-phosphotransferase, EC 2.7.1.11
   ATP + D-fructose-6-phosphate <=> ADP + H+ + D-fructose-1,6-bisphosphate  (cytosol)
   Genes: ACP_RS00630

glycerol-3-phosphate to cytochrome bo oxidase electron transfer
1. sn-glycerol 3-phosphate:ubiquinone-8 oxidoreductase, EC 1.1.5.3, 1.1.99.5
   Glycerol-3-phosphate + Ubiquinone-8 => Glycerone-phosphate + Ubiquinol-8  (cytosol)
   Genes: ACP_RS04010
2. anaerobic glycerol-3-phosphate dehydrogenase, EC 1.1.5.3, 1.1.99.5
   Glycerol-3-phosphate + 2-Demethylmenaquinone 8 => Glycerone-phosphate + 2-Demethylmenaquinol 8  (cytosol)
   Genes: ACP_RS04010

Alternate Carbon Metabolism
1. Lactose galactohydrolase, EC 3.2.1.108, 3.2.1.23
   H2O + LACT <=> D-Glucose + Galactose  (cytosol)
   Genes: ACP_RS00370 and ACP_RS02670 and ACP_RS04135 and ACP_RS04345 and ACP_RS00375 and ACP_RS06455 and ACP_RS05920 and ACP_RS06050 and ACP_RS03720
2. Amylomaltase (maltohexaose), EC 2.4.1.25
   Maltose + Maltohexaose <=> D-Glucose + Maltoheptaose  (cytosol)
   Genes: ACP_RS05070

superpathway of (Kdo)2-lipid A biosynthesis
1. D-arabinose-5-phosphate aldose-ketose-isomerase, EC 5.3.1.13
   D-Arabinose5-phosphate <=> D-Ribulose5-phosphate  (cytosol)
   Genes: ACP_RS08040

(aminomethyl)phosphonate degradation
1. diphosphate phosphohydrolase, EC 3.6.1.1
   H2O + PPi => 2 Phosphate + H+  (cytosol)
   Genes: ACP_RS07180

Lipid A-core biosynthesis (E. coli K-12)
1. heptosyltransferase I (LPS core synthesis), EC 2.4.-.-
   3 H+ + kdo2-lipid a + ADP-L-glycero-D-manno-heptose <=> ADP + heptosyl-kdo2-lipidA  (cytosol)
   Genes: ACP_RS07710
2. heptosyltransferase II (LPS core synthesis), EC 2.-.-.-
   ADP-L-glycero-D-manno-heptose + heptosyl-kdo2-lipidA <=> ADP + heptosyl-heptosyl-kdo2-lipidA  (cytosol)
   Genes: ACP_RS03585

Taurine and hypotaurine metabolism
1. ATP:acetate phosphotransferase, EC 2.7.2.1, 2.7.2.15
   ATP + Acetate <=> ADP + Acetylphosphate  (cytosol)
   Genes: ACP_RS10635
2. acetyl-CoA:phosphate acetyltransferase, EC 2.3.1.8
   Phosphate + Acetyl-CoA <=> CoA + Acetylphosphate  (cytosol)
   Genes: ACP_RS02345

Transport, Vacuolar
1. H2Ot5
   H2O [cytosol] => H2O [extracellular space]

Purine and Pyrimidine Biosynthesis
1. dihydroorotic acid (menaquinone-8), EC 1.3.3.1
   S-Dihydroorotate + Menaquinone 8 => Orotate + Menaquinol 8  (cytosol)
   Genes: ACP_RS14130

poly(ribitol phosphate) wall teichoic acid biosynthesis I (B. subtilis)
1. UDP-N-acetyl-D-mannosamine:N-acetyl-beta-D-glucosaminyldiphosphoundecaprenol beta-1,4-N-acetylmannosaminyltransferase, EC 2.4.1.187
   UDP-N-acetyl-D-mannosamine + Undecaprenyl diphospho N-acetyl-glucosamine <=> UDP + N-Acetyl-beta-D-mannosaminyl-1,4-N-acetyl-D- glucosaminyldiphosphoundecaprenol  (cytosol)
   Genes: ACP_RS16165

glycerol degradation I
1. glycerol transport in/out via diffusion reversible
   Glycerol [cytosol] <=> Glycerol [extracellular space]
   Genes: ACP_RS04015

Teichoic acid biosynthesis
1. trans-hexaprenyltranstransferase, EC 2.5.1.-, 2.5.1.30
   Isopentenyldiphosphate + all-trans-Hexaprenyl diphosphate => PPi + H+ + all-trans-Heptaprenyl diphosphate  (cytosol)
   Genes: ACP_RS13525

superpathway of phospholipid biosynthesis I (bacteria)
1. acyl-CoA:sn-glycerol-3-phosphate 1-O-acyltransferase, EC 2.3.1.15
   Glycerol-3-phosphate + strcoa => CoA + 1-octadecanoyl-sn-glycerol 3-phosphate  (cytosol)
   Genes: ACP_RS16300 and ACP_RS09200

Peptidoglycan Metabolism
1. Undecaprenyl-diphospho-N-acetylmuramoyl-(N-acetylglucosamine)-, EC 6.3.1.2
   ATP + NH3 + Undecaprenyl-diphospho-N-acetylmuramoyl-(N-acetylglucosamine)-L-alanyl-D-glutamyl-L-lysyl-D-alanyl-D-alanine => ADP + Phosphate + H+ + Undecaprenyl-diphospho-N-acetylmuramoyl-(N-acetylglucosamine)-L-alanyl-D-glutaminyl-L-lysyl-D-alanyl-D-alanine  (cytosol)
   Genes: ACP_RS05975 and ACP_RS02875

superoxide radicals degradation
1. Superoxide:superoxide oxidoreductase, EC 1.15.1.1
   2 H+ + 2 O2- => O2 + H2O2  (cytosol)
   Genes: ACP_RS10820

Tryptophan metabolism
1. L-Tryptophan decarboxy-lyase, EC 4.1.1.105, 4.1.1.28
   L-Tryptophan + H+ => CO2 + Tryptamine  (cytosol)
   Genes: ACP_RS14395
2. 3-(indol-3-yl)pyruvate carboxy-lyase [(2-indol-3-yl)acetaldehyde-forming], EC 4.1.1.43, 4.1.1.74
   H+ + Indolepyruvate => CO2 + Indoleacetaldehyde  (cytosol)
   Genes: ACP_RS14395

superpathway of chorismate metabolism
1. GTP 7,8-8,9-dihydrolase, EC 3.5.4.16
   H2O + GTP => Formate + H+ + 7,8-Dihydroneopterin 3'-triphosphate  (cytosol)
   Genes: ACP_RS04285
2. 1,4-dihydroxy-2-naphthoate octaprenyltransferase, EC 2.5.1.74
   1-4-Dihydroxy-2-naphthoate + Farnesylfarnesylgeraniol => CO2 + PPi + 2-Demethylmenaquinol 8  (cytosol)

Lysine degradation
1. 6-Amino-2-oxohexanoate cyclation
   2-Oxo-6-aminocaproate => H2O + H+ + delta1-Piperideine-2-carboxylate  (cytosol)
2. Butanoyl-CoA:(acceptor) 2,3-oxidoreductase, EC 1.3.1.44, 1.3.8.1
   NADH + H+ + Crotonyl-CoA => NAD + Butyryl-CoA  (cytosol)
   Genes: ACP_RS13435 and ACP_RS11400 and ACP_RS04890

Nitrogen metabolism
1. carbonate hydro-lyase (carbon-dioxide-forming), EC 4.2.1.1
   H+ + H2CO3 <=> H2O + CO2  (cytosol)
   Genes: ACP_RS16445

Citric Acid Cycle
1. fumarate reductase, EC 1.3.99.1
   Fumarate + Menaquinol 8 <=> Succinate + Menaquinone 8  (cytosol)
   Genes: ACP_RS00515 or (ACP_RS00510 and ACP_RS00515)
2. fumarate reductase, EC 1.3.99.1
   Fumarate + 2-Demethylmenaquinol 8 <=> Succinate + 2-Demethylmenaquinone 8  (cytosol)
   Genes: ACP_RS00515 or (ACP_RS00510 and ACP_RS00515)

Oxidoreduction of electron transfer metabolites
1. NADH dehydrogenase (ubiquinone-8 & 3.5 protons), EC 1.6.5.3
   NADH [cytosol] + 4.5 H+ [cytosol] + Ubiquinone-8 [cytosol] <=> NAD [cytosol] + 3.5 H+ [extracellular space] + Ubiquinol-8 [cytosol]
   Genes: ACP_RS12200 and ACP_RS04390 and ACP_RS12245 and ACP_RS01435 and ACP_RS01420 and ACP_RS01425 and ACP_RS01445 and ACP_RS12235 and ACP_RS01455 and ACP_RS01415 and ACP_RS12230 and ACP_RS12210 and ACP_RS16530 and ACP_RS01460 and ACP_RS12195 and ACP_RS01430 and ACP_RS12225 and ACP_RS12220 and ACP_RS01405 and ACP_RS12205 and ACP_RS01440 and ACP_RS01465 and ACP_RS01410 and ACP_RS12215 and ACP_RS12250

rubber biosynthesis
1. Farnesyl diphosphate:Isopentenyl diphosphate farnesyl cistransferase, EC 2.5.1.-
   Isopentenyldiphosphate + Farnesyldiphosphate => PPi + H+ + trans,trans,cis-Geranylgeranyl diphosphate  (cytosol)
   Genes: ACP_RS07815

Glutathione metabolism
1. L-cysteinylglycine dipeptidase, EC 3.4.11.1, 3.4.11.2, 3.4.11.23
   H2O + Cys-Gly <=> Glycine + L-Cysteine  (cytosol)
   Genes: ACP_RS06835 or ACP_RS14070 or (ACP_RS03875 and ACP_RS00645) or ACP_RS10870 or ACP_RS09110 or ACP_RS09110
2. glutathione gamma-glutamylaminopeptidase, EC 2.3.2.2, 3.4.19.13
   L-Glutamate + Cys-Gly => H2O + GSH  (cytosol)

heterolactic fermentation
1. rxn11040, EC 1.1.1.343, 1.1.1.44
   NAD + 6-Phospho-D-gluconate <=> NADH + CO2 + D-Ribulose5-phosphate  (cytosol)
   Genes: ACP_RS10845

ATP biosynthesis
1. F(1)-ATPase, EC 3.6.3.14, 7.1.2.2
   ADP [cytosol] + Phosphate [cytosol] + 4 H+ [extracellular space] <=> H2O [cytosol] + ATP [cytosol] + 3 H+ [cytosol]
   Genes: ACP_RS04905 and ACP_RS04920 and ACP_RS04915 and ACP_RS04900 and ACP_RS04910

adenosylcobalamin biosynthesis II (aerobic)
1. S-adenosyl-L-methionine:uroporphyrinogen-III C-methyltransferase, EC 2.1.1.107
   S-Adenosyl-L-methionine + UroporphyrinogenIII <=> S-Adenosyl-homocysteine + H+ + Precorrin 1  (cytosol)
   Genes: ACP_RS03405 and ACP_RS15950
2. S-adenosyl-L-methionine:precorrin-1 C-methyltransferase, EC 2.1.1.107
   S-Adenosyl-L-methionine + Precorrin 1 <=> S-Adenosyl-homocysteine + Precorrin 2  (cytosol)
   Genes: ACP_RS03405 and ACP_RS15950

Carbon fixation in photosynthetic organisms
1. D-fructose-6-phosphate D-erythrose-4-phosphate-lyase (adding phosphate; acetyl-phosphate-forming), EC 4.1.2.22
   Phosphate + D-fructose-6-phosphate => H2O + Acetylphosphate + D-Erythrose4-phosphate  (cytosol)
   Genes: ACP_RS10640
2. D-Fructose 6-phosphate:D-glyceraldehyde-3-phosphate glycolaldehyde transferase, EC 2.2.1.1
   D-fructose-6-phosphate + Glyceraldehyde3-phosphate <=> D-Xylulose5-phosphate + D-Erythrose4-phosphate  (cytosol)
   Genes: ACP_RS10830

D-Alanine metabolism
1. alanine racemase, EC 5.1.1.1
   L-Alanine <=> D-Alanine  (cytosol)
   Genes: ACP_RS10290
2. D-AlanineD-Alanine ligase (ADP-forming), EC 6.3.2.4
   ATP + 2 D-Alanine => ADP + Phosphate + H+ + Ala-Ala  (cytosol)

Butanoate metabolism
1. Acetoacetate:CoA ligase (AMP-forming), EC 6.2.1.16
   ATP + CoA + Acetoacetate => PPi + AMP + H+ + Acetoacetyl-CoA  (cytosol)
   Genes: ACP_RS05525 and ACP_RS03925 and ACP_RS12885 and ACP_RS05540 and ACP_RS05530 and ACP_RS05500

Tyrosine metabolism
1. L-tyrosine carboxy-lyase (tyramine-forming), EC 4.1.1.25, 4.1.1.28
   H+ + L-Tyrosine => CO2 + Tyramine  (cytosol)
   Genes: ACP_RS14395

aerobic respiration I (cytochrome c)
1. dihydronicotinamide adenine dinucleotide-coenzyme Q reductase, EC 1.6.5.2, 1.6.5.3, 1.6.5.9
   NADH + H+ + Ubiquinone-8 => NAD + Ubiquinol-8  (cytosol)
   Genes: ACP_RS11740 and ACP_RS06305
2. fumarate reductase complex (i.e. FRD, involved in anaerobic respiration, repressed in aerobic respiration), EC 1.3.5.1, 1.3.99.1
   Succinate + Ubiquinone-8 <=> Fumarate + Ubiquinol-8  (cytosol)
   Genes: ACP_RS00515 or (ACP_RS00515 and ACP_RS00510)

ophiobolin F biosynthesis
1. geranylgeranyl-diphosphate:isopentenyl-diphosphate transtransferase, EC 2.5.1.81
   Isopentenyldiphosphate + Geranylgeranyl diphosphate => PPi + H+ + pendp  (cytosol)
   Genes: ACP_RS13525

Quinone Biosynthesis
1. PPTT, EC 2.5.1.-, 2.5.1.33
   Isopentenyldiphosphate + pendp => PPi + H+ + all-trans-Hexaprenyl diphosphate  (cytosol)
   Genes: ACP_RS13525

L-methionine salvage from L-homocysteine
1. S-methylmethionine homocysteine transmethylase, EC 2.1.1.10
   Homocysteine + S-Methyl-L-methionine <=> 2 L-Methionine + H+  (cytosol)
   Genes: ACP_RS06655

pyruvate to cytochrome bo oxidase electron transfer
1. pyruvic (cytochrome b1) dehydrogenase, EC 1.2.2.2, 1.2.5.1
   H2O + Pyruvate + Ubiquinone-8 => CO2 + Acetate + Ubiquinol-8  (cytosol)
   Genes: ACP_RS14665

long-chain fatty acid activation
1. acyl-coenzyme A ligase, EC 6.2.1.3
   ATP + CoA + ocdca => PPi + AMP + H+ + strcoa  (cytosol)
   Genes: ACP_RS05525 and ACP_RS03925 and ACP_RS12885 and ACP_RS05540 and ACP_RS05530 and ACP_RS05500
2. acyl-coenzyme A ligase, EC 6.2.1.3
   ATP + CoA + Myristic acid => PPi + AMP + H+ + Myristoyl-CoA  (cytosol)
   Genes: ACP_RS05525 and ACP_RS03925 and ACP_RS12885 and ACP_RS05540 and ACP_RS05530 and ACP_RS05500

Methionine and cysteine metabolism
1. O-Succinyl-L-homoserine succinate-lyase (adding cysteine), EC 2.5.1.48
   Succinate + H+ + Cystathionine <=> L-Cysteine + O-Succinyl-L-homoserine  (cytosol)
   Genes: ACP_RS04800

Valine, leucine, and isoleucine metabolism
1. 3-Hydroxy-2-methylpropanoate:NAD+ oxidoreductase, EC 1.1.1.31
   NAD + 3-Hydroxyisobutyrate <=> NADH + H+ + 3-Oxo-2-methylpropanoate  (cytosol)
   Genes: ACP_RS05000
2. 3-isopropylmalate dehydrogenase
   NAD + 2-Isopropylmalate => NADH + CO2 + 4MOP  (cytosol)

Central Metabolism
1. 2-oxoglutarate synthase (rev), EC 1.2.7.3
   CO2 + H+ + Succinyl-CoA + Reducedferredoxin <=> CoA + 2-Oxoglutarate + Oxidizedferredoxin  (cytosol)
   Genes: ACP_RS01625 or ACP_RS01630

Carbon fixation pathways in prokaryotes
1. Succinate:(acceptor) oxidoreductase, EC 1.3.99.1
   Fumarate + FADH2 => FAD + Succinate + H+  (cytosol)
   Genes: ACP_RS00515 and ACP_RS00510

superpathway of cytosolic glycolysis (plants), pyruvate dehydrogenase and TCA cycle
1. 2-Oxoglutarate dehydrogenase complex, EC 1.2.1.M9, 1.2.4.2, 1.8.1.4
   NAD + CoA + 2-Oxoglutarate <=> NADH + CO2 + Succinyl-CoA  (cytosol)
   Genes: ACP_RS00260

trehalose biosynthesis I
1. UDPglucose:D-glucose-6-phosphate 1-alpha-D-glucosyltransferase, EC 2.4.1.15
   UDP-glucose + D-glucose-6-phosphate <=> UDP + Trehalose 6-phosphate  (cytosol)
   Genes: ACP_RS14140

Nucleotide Metabolism
1. adenylate kinase (Inorganic triphosphate)
   AMP + Triphosphate <=> ADP + PPi  (cytosol)
   Genes: ACP_RS06840

superpathway of histidine, purine, and pyrimidine biosynthesis
1. (S)-dihydroorotate:quinone oxidoreductase, EC 1.3.3.1, 1.3.5.2
   S-Dihydroorotate + Ubiquinone-8 => Orotate + Ubiquinol-8  (cytosol)
   Genes: ACP_RS14130

Transport, Outer Membrane Porin
1. Potassium uptake, EC 1.A.1.-.-
   K+ [extracellular space] <=> K+ [cytosol]
   Genes: ACP_RS14545

Respiration
1. Ferredoxin:NADP+ oxidoreductase, EC 1.18.1.2
   NADP + H+ + Reducedferredoxin <=> NADPH + Oxidizedferredoxin  (cytosol)
   Genes: ACP_RS06630

sedoheptulose bisphosphate bypass
1. ATP:Sedoheptulose 7-phosphate 1-phosphotransferase, EC 2.7.1.11
   ATP + Sedoheptulose7-phosphate <=> ADP + H+ + Sedoheptulose 1,7-bisphosphate  (cytosol)
   Genes: ACP_RS00630

pentose phosphate pathway (oxidative branch) I
1. D-glucose-6-phosphate:NADP+ 1-oxidoreductase, EC 1.1.1.363, 1.1.1.49
   NADP + D-glucose-6-phosphate <=> NADPH + H+ + 6-phospho-D-glucono-1-5-lactone  (cytosol)
   Genes: ACP_RS10850 and ACP_RS02760

Fatty acid activation
1. fatty-acid--CoA ligase (octadecenoate)
   ATP + CoA + octadecenoate => PPi + AMP + Octadecenoyl-CoA  (cytosol)
   Genes: ACP_RS05525 and ACP_RS03925 and ACP_RS12885 and ACP_RS05540 and ACP_RS05530 and ACP_RS05500

Lipids
1. b-ketoacyl synthetase (n-C14:0)
   12 NADPH + Acetyl-CoA + 17 H+ + 6 Malonyl-CoA => 5 H2O + 12 NADP + 7 CoA + 6 CO2 + Myristic acid  (cytosol)

Threonine and Lysine Metabolism
1. diaminopimelate dehydrogenase
   NADPH + NH3 + 2 H+ + tetrahydrodipicolinate => NADP + meso-2,6-Diaminopimelate  (cytosol)

L-lysine biosynthesis I
1. L-Aspartate-4-semialdehyde hydro-lyase (adding pyruvate and cyclizing), EC 4.2.1.52
   Pyruvate + L-Aspartate4-semialdehyde => 2 H2O + H+ + Dihydrodipicolinate  (cytosol)

Toluene degradation
1. 4-Hydroxybenzaldehyde:NADP+ oxidoreductase, EC 1.2.1.7
   H2O + NADP + p-Hydroxybenzaldehyde => NADPH + 2 H+ + 4-Hydroxybenzoate  (cytosol)

Fatty acid synthesis
1. Fatty acid biosynthesis (n-C18:0)
   16 NADPH + 15 H+ + Acetoacetyl-ACP + 7 Malonyl-acyl-carrierprotein- => 8 H2O + 16 NADP + 7 CO2 + 7 ACP + Octadecanoyl-ACP  (cytosol)

Transport, extracellular
1. calcium transport in/out via proton antiporter, EC 2.A.19.-.-
   Ca2+ [extracellular space] + H+ [cytosol] => Ca2+ [cytosol] + H+ [extracellular space]